A KEGG organism pathway
Organism: Klebsiella pneumoniae subsp. pneumoniae KPNIH31 (Prokaryotes > Bacteria > Enterobacteria > Klebsiella)
Genes are placed on KEGG's reference pathway by orthology. The organism may not use every step.

[Reaction sequence 1]
(1) L-Glutamate => N-Acetyl-L-glutamate. Acetyl-CoA + L-Glutamate <=> CoA + N-Acetyl-L-glutamate (R00259, EC 2.3.1.1). Catalysed by amino-acid N-acetyltransferase: KPNIH31_20840.
(2) N-Acetyl-L-glutamate => N-Acetyl-L-glutamate 5-phosphate. ATP + N-Acetyl-L-glutamate <=> ADP + N-Acetyl-L-glutamate 5-phosphate (R02649, EC 2.7.2.8). Catalysed by acetylglutamate kinase: KPNIH31_00525.
(3) N-Acetyl-L-glutamate 5-phosphate => N-Acetyl-L-glutamate 5-semialdehyde. N-Acetyl-L-glutamate 5-semialdehyde + Orthophosphate + NADP+ <=> N-Acetyl-L-glutamate 5-phosphate + NADPH + H+ (R03443, EC 1.2.1.38). Catalysed by N-acetyl-gamma-glutamyl-phosphate reductase: KPNIH31_00520.
(4) N-Acetyl-L-glutamate 5-semialdehyde => N-Acetylornithine. N-Acetylornithine + 2-Oxoglutarate <=> N-Acetyl-L-glutamate 5-semialdehyde + L-Glutamate (R02283, EC 2.6.1.11). Catalysed by acetylornithine/N-succinyldiaminopimelate aminotransferase: argD (KPNIH31_23740).
(5) N-Acetylornithine => L-Ornithine. N-Acetylornithine + H2O <=> Acetate + L-Ornithine (R00669, EC 3.5.1.16). Catalysed by acetylornithine deacetylase: KPNIH31_00515, KPNIH31_11375.

[Reaction sequence 2]
(1) Carbamoyl phosphate + L-Ornithine => L-Citrulline. Carbamoyl phosphate + L-Ornithine <=> Orthophosphate + L-Citrulline (R01398, EC 2.1.3.3). Catalysed by ornithine carbamoyltransferase: KPNIH31_05325.
(2) L-Citrulline + L-Aspartate => N-(L-Arginino)succinate. ATP + L-Citrulline + L-Aspartate <=> AMP + Diphosphate + N-(L-Arginino)succinate (R01954, EC 6.3.4.5). Catalysed by argininosuccinate synthase: KPNIH31_22885.
(3) N-(L-Arginino)succinate => L-Arginine + Fumarate. N-(L-Arginino)succinate <=> Fumarate + L-Arginine (R01086, EC 4.3.2.1). Catalysed by argininosuccinate lyase: KPNIH31_00530.

[Reaction sequence 3 (genes listed for only part of it)]
(1) Ammonia => L-Glutamine. ATP + L-Glutamate + Ammonia <=> ADP + Orthophosphate + L-Glutamine (R00253, EC 6.3.1.2). Catalysed by glutamine synthetase: glnA (KPNIH31_00155).
(2) L-Glutamine => Carbamoyl phosphate. 2 ATP + L-Glutamine + HCO3- + H2O <=> 2 ADP + Orthophosphate + L-Glutamate + Carbamoyl phosphate (R00575, EC 6.3.5.5). Catalysed by carbamoyl-phosphate synthase large subunit: carB (KPNIH31_04005); carbamoyl-phosphate synthase small subunit: KPNIH31_04010.
(3) Carbamoyl phosphate => L-Citrulline. Reaction R01398 (KPNIH31_05325), as in step 1 of reaction sequence 2.
(4) L-Citrulline => N-(L-Arginino)succinate. Reaction R01954 (KPNIH31_22885), as in step 2 of reaction sequence 2.
(5) N-(L-Arginino)succinate => L-Arginine. Reaction R01086 (KPNIH31_00530), as in step 3 of reaction sequence 2.
(6) L-Arginine => CO2 + Ammonia. Reaction R13308. No gene is listed for this step.

[Further reactions]
- N-Acetyl-L-citrulline => L-Citrulline. N-Acetyl-L-citrulline + H2O <=> Acetate + L-Citrulline (R09107, EC 3.5.1.16). Catalysed by acetylornithine deacetylase: KPNIH31_00515, KPNIH31_11375.
- L-Arginine => L-Ornithine + Urea. L-Arginine + H2O <=> L-Ornithine + Urea (R00551, EC 3.5.3.1). Catalysed by arginase: KPNIH31_09550.
- L-Glutamate <=> Ammonia. L-Glutamate + NAD+ + H2O <=> 2-Oxoglutarate + Ammonia + NADH + H+ (R00243, EC 1.4.1.3). Catalysed by glutamate dehydrogenase (NAD(P)+): KPNIH31_11515.
- L-Glutamate <=> Ammonia. L-Glutamate + NADP+ + H2O <=> 2-Oxoglutarate + Ammonia + NADPH + H+ (R00248, EC 1.4.1.3, 1.4.1.4). Catalysed by glutamate dehydrogenase (NAD(P)+): KPNIH31_11515; glutamate dehydrogenase (NADP+): KPNIH31_10380.
- L-Glutamine => Ammonia. L-Glutamine + H2O <=> L-Glutamate + Ammonia (R00256, EC 3.5.1.2, 6.3.5.5). Catalysed by glutaminase: KPNIH31_12345; carbamoyl-phosphate synthase large subunit: carB; carbamoyl-phosphate synthase small subunit: KPNIH31_04010.
- Urea => Ammonia + HCO3-. Urea + 2 H2O <=> HCO3- + 2 Ammonia (R13420, EC 3.5.1.5). Catalysed by urease subunit alpha: ureC (KPNIH31_22075); urease subunit beta: ureB (KPNIH31_22070); urease subunit gamma: ureA (KPNIH31_22065).
- 2-Oxoglutarate => L-Glutamate. L-Alanine + 2-Oxoglutarate <=> Pyruvate + L-Glutamate (R00258, EC 2.6.1.2). Catalysed by alanine-synthesizing transaminase: KPNIH31_17860.
- 2-Oxoglutarate => L-Glutamate. L-Aspartate + 2-Oxoglutarate <=> Oxaloacetate + L-Glutamate (R00355, EC 2.6.1.1). Catalysed by aspartate aminotransferase: KPNIH31_09085.

This pathway is Arginine biosynthesis - Klebsiella pneumoniae subsp. pneumoniae KPNIH31.
KEGG pathway kpy00220
Class: Metabolism > Amino acid metabolism

[Modules complete in this genome]
- Ornithine biosynthesis, glutamate => ornithine (M00028)
- Arginine biosynthesis, ornithine => arginine (M00844)
